Pathway: Glutathione metabolism - Streptococcus thermophilus JIM 8232
KEGG pathway stu00480
Organism: Streptococcus thermophilus JIM 8232 (Prokaryotes > Bacteria > Bacilli > Streptococcus)
The steps and any description are KEGG's general ones. This genome's genes are matched to them by orthology.
Only part of this genome's gene assignments is listed here.
Class: Metabolism > Metabolism of other amino acids

Glutathione biosynthesis, glutamate => glutathione (module M00118, partly present)
(1) L-Glutamate => gamma-L-Glutamyl-L-cysteine. ATP + L-Glutamate + L-Cysteine <=> ADP + Orthophosphate + gamma-L-Glutamyl-L-cysteine (R00894, EC 6.3.2.2). Catalysed by glutamate---cysteine ligase: gshAB (STH8232_1636).
(2) gamma-L-Glutamyl-L-cysteine => Glutathione. ATP + gamma-L-Glutamyl-L-cysteine + Glycine <=> ADP + Orthophosphate + Glutathione (R00497, EC 6.3.2.3). Catalysed by glutamate---cysteine ligase / glutathione synthase: gshAB.

Further reactions
* NADPH + Glutathione disulfide => NADP+ + Glutathione. 2 Glutathione + NADP+ <=> Glutathione disulfide + NADPH + H+ (R00115, EC 1.8.1.7). Catalysed by glutathione reductase (NADPH): gor (STH8232_0510).
* Cys-Gly => Glycine + L-Cysteine. Cys-Gly + H2O <=> L-Cysteine + Glycine (R00899, EC 3.4.11.2). Catalysed by aminopeptidase N: pepN (STH8232_1209).
* R-S-Cysteinylglycine => S-Substituted L-cysteine + Glycine. R-S-Cysteinylglycine + H2O <=> S-Substituted L-cysteine + Glycine (R04951, EC 3.4.11.2). Catalysed by aminopeptidase N: pepN.
* NADP+ => NADPH. Isocitrate + NADP+ <=> 2-Oxoglutarate + CO2 + NADPH + H+ (R00267, EC 1.1.1.42). Catalysed by isocitrate dehydrogenase: icd (STH8232_1491).
